One subsystem of Path2Models BMID000000140707, a genome-scale metabolic model of Pyrococcus yayanosii (strain CH1 / JCM 16557): 24 reactions and 56 genes.
The model assigns no subsystems; reactions are grouped by the KEGG pathway of their KEGG reaction, so a group may be only a fragment of its pathway. Arrows are two-way because the pipeline did not curate directions.

reaction | equation | compartment | EC | gene rule | PMID
D-fructose-1,6-bisphosphate D-glyceraldehyde-3-phosphate-lyase (glycerone-phosphate-forming) | D-fructofuranose 1,6-bisphosphate(4-) ⇌ D-glyceraldehyde 3-phosphate + glycerone phosphate | intracellular | 4.1.2.13 | fbp or fba or MetaCyc_GHZ0_1518_MONOMER | -
D-Fructose-1,6-bisphosphate 1-phosphohydrolase | H2O + D-fructofuranose 1,6-bisphosphate(4-) ⇌ beta-D-fructofuranose 6-phosphate(2-) + phosphate | intracellular | 3.1.3.11 | fbp or pfkC or PYCH_RS05330 or MetaCyc_GHZ0_1321_MONOMER | -
D-arabino-hex-3-ulose-6-phosphate isomerase | beta-D-fructofuranose 6-phosphate(2-) ⇌ D-arabino-hex-3-ulose 6-phosphate(2-) | intracellular | 5.3.1.27 | hxlAB | -
D-arabino-hex-3-ulose-6-phosphate formaldehyde-lyase (D-ribulose-5-phosphate-forming) | D-ribulose 5-phosphate(2-) + formaldehyde ⇌ D-arabino-hex-3-ulose 6-phosphate(2-) | intracellular | 4.1.2.-, 4.1.2.43 | hxlAB or MetaCyc_GHZ0_1329_MONOMER | -
ATP:D-fructose-6-phosphate 1-phosphotransferase | H(+) + D-fructofuranose 1,6-bisphosphate(4-) + ADP ⇌ ATP + beta-D-fructofuranose 6-phosphate(2-) | intracellular | 2.7.1.11 | fbp or pfkC or PYCH_RS05330 or MetaCyc_GHZ0_1418_MONOMER | -
O-phospho-L-serine phosphohydrolase | H2O + O-phospho-L-serine ⇌ L-serine + phosphate | intracellular | 3.1.3.2, 3.1.3.26, 3.1.3.3, 3.1.3.8 | PYCH_RS06840 or MetaCyc_GHZ0_1420_MONOMER | -
5,10-Methylenetetrahydrofolate:glycine hydroxymethyltransferase | (6R)-5,10-methylenetetrahydrofolate + H2O + glycine ⇌ L-serine + (6S)-5,6,7,8-tetrahydrofolate | intracellular | 2.1.2.1 | PYCH_RS01045 or gcvT or MetaCyc_GHZ0_226_MONOMER | -
5,10-methylenetetrahydromethanopterin:glycine hydroxymethyltransferase | H2O + glycine + 5,10-methylenetetrahydromethanopterin(3-) ⇌ L-serine + 5,6,7,8-tetrahydromethanopterin(3-) | intracellular | 2.1.2.-, 2.1.2.1 | PYCH_RS01045 | -
L-Serine:glyoxylate aminotransferase | L-serine + glyoxylate ⇌ glycine + 3-hydroxypyruvate | intracellular | 2.6.1.45 | PYCH_RS01045 | -
Hydrogen:Coenzyme F420 oxidoreductase | H(+) + reduced coenzyme F420 ⇌ H(+) + coenzyme gamma-F420-2(4-) + H2 | intracellular | 1.12.98.1 | PYCH_RS05360 or PYCH_RS05365 or PYCH_RS05370 or MetaCyc_GHZ0_1118_MONOMER or MetaCyc_GHZ0_1119_MONOMER or MetaCyc_GHZ0_1120_MONOMER | -
phosphate:oxaloacetate carboxy-lyase (adding phosphate;phosphoenolpyruvate-forming) | H(+) + oxaloacetate + phosphate ⇌ CO(2) + H2O + phosphoenolpyruvate | intracellular | 4.1.1.31 | PYCH_RS06905 | -
pyruvate:ferredoxin 2-oxidoreductase (CoA-acetylating) | H(+) + CO(2) + reduced ferredoxin + acetyl-CoA(4-) ⇌ CoA + oxidized ferredoxin + pyruvate | intracellular | 1.2.7.-, 1.2.7.1 | porB or porA or porD or PYCH_RS03245 or porA or PYCH_RS03260 or MetaCyc_GHZ0_677_MONOMER or MetaCyc_GHZ0_678_MONOMER or MetaCyc_GHZ0_683_MONOMER | -
ATP:pyruvate,water phosphotransferase | H2O + pyruvate + ATP ⇌ 2 H(+) + AMP + phosphoenolpyruvate + phosphate | intracellular | 2.7.9.2 | ppsA or pyk or MetaCyc_GHZ0_1509_MONOMER | -
2-phospho-D-glycerate hydro-lyase (phosphoenolpyruvate-forming) | H2O + phosphoenolpyruvate ⇌ 2-phospho-D-glycerate | intracellular | 4.2.1.11 | PYCH_RS01220 or eno or MetaCyc_GHZ0_260_MONOMER or MetaCyc_GHZ0_1324_MONOMER | -
2-Phospho-D-glycerate 2,3-phosphomutase | 3-phospho-D-glycerate ⇌ 2-phospho-D-glycerate | intracellular | 5.4.2.1, 5.4.2.4 | PYCH_RS00305 or MetaCyc_GHZ0_68_MONOMER | -
ATP:(R)-glycerate 2-phosphotransferase | H(+) + 2-phospho-D-glycerate + ADP ⇌ D-glycerate + ATP | intracellular | 2.7.1.165, 2.7.1.31 | PYCH_RS07600 or MetaCyc_GHZ0_1469_MONOMER or MetaCyc_GHZ0_1581_MONOMER | -
Formate:NAD+ oxidoreductase | formate + NAD(+) ⇌ NADH(2-) + CO(2) | intracellular | 1.2.1.2 | fdhF or MetaCyc_GHZ0_1125_MONOMER or MetaCyc_GHZ0_1127_MONOMER or MetaCyc_GHZ0_1128_MONOMER or MetaCyc_GHZ0_1129_MONOMER or MetaCyc_GHZ0_1130_MONOMER or MetaCyc_GHZ0_1131_MONOMER or MetaCyc_GHZ0_1132_MONOMER or MetaCyc_GHZ0_1133_MONOMER | -
Formylmethanofuran:(acceptor) oxidoreductase | 4 H(+) + methanofuranate(4-) + CO(2) + AH2 ⇌ N-formylmethanofuran(5-) + H2O + an oxidized electron acceptor | intracellular | 1.2.99.5 | PYCH_RS05810 | -
R08060 | N-formylmethanofuran(5-) + H2O ⇌ methanofuranate(4-) + formate | intracellular | 1.2.99.5 | PYCH_RS05810 | -
formate:NADP+ oxidoreductase | formate + NADP(+) ⇌ CO(2) + NADPH | intracellular | 1.2.1.2, 1.2.1.43 | fdhF or MetaCyc_GHZ0_1125_MONOMER | -
3-Phospho-D-glycerate:NAD+ 2-oxidoreductase | H(+) + NADH(2-) + 3-phospho-hydroxypyruvate ⇌ 3-phospho-D-glycerate + NAD(+) | intracellular | 1.1.1.95 | PYCH_RS09280 or MetaCyc_GHZ0_950_MONOMER | -
(S)-malate:NAD+ oxidoreductase | H(+) + NADH(2-) + oxaloacetate ⇌ NAD(+) + (S)-malate | intracellular | 1.1.1.299, 1.1.1.37, 1.1.1.38 | MetaCyc_GHZ0_1210_MONOMER | -
Acetate:CoA ligase (AMP-forming) | diphosphate(3-) + AMP + acetyl-CoA(4-) ⇌ CoA + acetate + ATP | intracellular | 6.2.1.1 | MetaCyc_GHZ0_123_MONOMER | -
3-Phosphoserine:2-oxoglutarate aminotransferase | 2-oxoglutarate + O-phospho-L-serine ⇌ 3-phospho-hydroxypyruvate + L-glutamate | intracellular | 2.6.1.52 | MetaCyc_GHZ0_1184_MONOMER | -

Subsystem: Methane metabolism